Cardiolipin Biosynthesis CL(i-13:0/i-15:0/a-13:0/i-18:0) (SMP0057892, PW058817)

Organism: Homo sapiens
Category: Disease

Description
Cardiolipin (CL) is an important component of the inner mitochondrial membrane where it constitutes about 20% of the total lipid composition. It is essential for the optimal function of numerous enzymes that are involved in mitochondrial energy metabolism. (Wikipedia) Cardiolipin biosynthesis occurs mainly in the mitochondria, but there also exists an alternative synthesis route for CDP-diacylglycerol that takes place in the endoplasmic reticulum. This second route may supplement this pathway. All membrane-localized enzymes are coloured dark green in the image. First, dihydroxyacetone phosphate (or glycerone phosphate) from glycolysis is used by the cytosolic enzyme glycerol-3-phosphate dehydrogenase [NAD(+)] to synthesize sn-glycerol 3-phosphate. Second, the mitochondrial outer membrane enzyme glycerol-3-phosphate acyltransferase esterifies an acyl-group to the sn-1 position of sn-glycerol 3-phosphate to form 1-acyl-sn-glycerol 3-phosphate (lysophosphatidic acid or LPA). Third, the enzyme 1-acyl-sn-glycerol-3-phosphate acyltransferase converts LPA into phosphatidic acid (PA or 1,2-diacyl-sn-glycerol 3-phosphate) by esterifying an acyl-group to the sn-2 position of the glycerol backbone. PA is then transferred to the inner mitochondrial membrane to continue cardiolipin synthesis. Fourth, magnesium-dependent phosphatidate cytidylyltransferase catalyzes the conversion of PA into CDP-diacylglycerol. Fifth, CDP-diacylglycerol--glycerol-3-phosphate 3-phosphatidyltransferase synthesizes phosphatidylglycerophosphate (PGP). Sixth, phosphatidylglycerophosphatase and protein-tyrosine phosphatase dephosphorylates PGP to form phosphatidylglycerol (PG). Last, cardiolipin synthase catalyzes the synthesis of cardiolipin by transferring a phosphatidyl group from a second CDP-diacylglycerol to PG. It requires a divalent metal cation cofactor. Newly synthesized cardiolipins undergo remodeling, a process carried out by the enzyme tafazzin. A mutated tafazzin gene disrupts this post-synthetic remodeling and causes Barth syndrome (BTHS), an X-linked human disease (PMID: 16973164). BTHS patients seem to lack acyl specificity and consequently, many potential cardiolipin species can exist (PMID: 16226238).

Proteins
Phosphatidate cytidylyltransferase 2 (CDS2, O95674); Cardiolipin synthase (CRLS1, Q9UJA2); CDP-diacylglycerol--glycerol-3-phosphate 3-phosphatidyltransferase, mitochondrial (PGS1, Q32NB8); Glycerol-3-phosphate acyltransferase 1, mitochondrial (GPAM, Q9HCL2); Glycerol-3-phosphate dehydrogenase [NAD(+)], cytoplasmic (GPD1, P21695); Phosphatidylglycerophosphatase and protein-tyrosine phosphatase 1 (PTPMT1, Q8WUK0); 1-acyl-sn-glycerol-3-phosphate acyltransferase epsilon (AGPAT5, Q9NUQ2)

Metabolites
CDP-DG(a-13:0/i-18:0); CDP-DG(i-13:0/i-15:0); CL(i-13:0/i-15:0/a-13:0/i-18:0); Coenzyme A; Cytidine monophosphate; Cytidine triphosphate; Dihydroxyacetone phosphate; Glycerol 3-phosphate; Hydrogen Ion; Isopentadecanoyl-CoA; Isotridecanoyl-CoA; LPA(i-13:0/0:0); NAD; NADH; PA(i-13:0/i-15:0); PG(i-13:0/i-15:0); PGP(i-13:0/i-15:0); Phosphate; Pyrophosphate; Water

Reactions and transport
1. NADH + Dihydroxyacetone phosphate + Hydrogen Ion => NAD + Glycerol 3-phosphate; enzyme: Glycerol-3-phosphate dehydrogenase [NAD(+)], cytoplasmic (GPD1)
2. Isotridecanoyl-CoA + Glycerol 3-phosphate => Coenzyme A + LPA(i-13:0/0:0); enzyme: Glycerol-3-phosphate acyltransferase 1, mitochondrial (GPAM)
3. LPA(i-13:0/0:0) + Isopentadecanoyl-CoA => Coenzyme A + PA(i-13:0/i-15:0); enzyme: 1-acyl-sn-glycerol-3-phosphate acyltransferase epsilon (AGPAT5)
4. PA(i-13:0/i-15:0) + Cytidine triphosphate => CDP-DG(i-13:0/i-15:0) + Pyrophosphate; enzyme: Phosphatidate cytidylyltransferase 2 (CDS2); EC 2.7.7.41
5. CDP-DG(i-13:0/i-15:0) + Glycerol 3-phosphate => Cytidine monophosphate + PGP(i-13:0/i-15:0); enzyme: CDP-diacylglycerol--glycerol-3-phosphate 3-phosphatidyltransferase, mitochondrial (PGS1); EC 2.7.8.5
6. Water + PGP(i-13:0/i-15:0) => PG(i-13:0/i-15:0) + Phosphate; enzyme: Phosphatidylglycerophosphatase and protein-tyrosine phosphatase 1 (PTPMT1)
7. CDP-DG(a-13:0/i-18:0) + PG(i-13:0/i-15:0) => Cytidine monophosphate + CL(i-13:0/i-15:0/a-13:0/i-18:0); enzyme: Cardiolipin synthase (CRLS1)

Linked pathways
Glycolysis via Dihydroxyacetone phosphate

References
PMID 16678169, PMID 21173190, PMID 22409430, PMID 18238778, PMID 16460752, PMID 24549054, PMID 7772607, PMID 14702039, PMID 17974005